L-ornithine biosynthesis I in an organism or community that the file does not name
Subsystem of filtered-Reactions.tbl (DriesClose/Validation-PaRMMoSaHN), a genome-scale metabolic model of an organism or community that the file does not name. It holds 4 reactions and 4 genes.

1. N2-Acetyl-L-ornithine:2-oxoglutarate aminotransferase (rxn01637_c0), EC 2.6.1.11, 2.6.1.69
   2-Oxoglutarate + N-Acetylornithine ⇌ L-Glutamate + 2-Acetamido-5-oxopentanoate  (cytosol)
   Genes: EGBHEG_08760

2. Acetyl-CoA:L-glutamate N-acetyltransferase (rxn00192_c0), EC 2.3.1.1
   L-Glutamate + Acetyl-CoA → H+ + CoA + N-Acetyl-L-glutamate  (cytosol)
   Genes: EGBHEG_08770

3. ATP:N-acetyl-L-glutamate 5-phosphotransferase (rxn01917_c0), EC 2.7.2.8
   ATP + N-Acetyl-L-glutamate ⇌ ADP + n-acetylglutamyl-phosphate  (cytosol)
   Genes: EGBHEG_08765

4. N-acetyl-L-glutamate-5-semialdehyde:NADP+ 5-oxidoreductase (phosphrylating) (rxn02465_c0), EC 1.2.1.38
   Phosphate + NADP + 2-Acetamido-5-oxopentanoate ⇌ H+ + NADPH + n-acetylglutamyl-phosphate  (cytosol)
   Genes: EGBHEG_08775

Genes: EGBHEG_08770, EGBHEG_08760, EGBHEG_08765, EGBHEG_08775